# Cardiolipin Biosynthesis CL(18:2(9Z,12Z)/20:5(5Z,8Z,11Z,14Z,17Z)/20:4(5Z,8Z,11Z,14Z)/16:0) (SMP0658494)

Organism: Rattus norvegicus
Category: Metabolite Pathway / Metabolic

## Description
Cardiolipin (CL) is an important component of the inner mitochondrial membrane where it constitutes about 20% of the total lipid composition. It is essential for the optimal function of numerous enzymes that are involved in mitochondrial energy metabolism (Wikipedia). Cardiolipin biosynthesis occurs mainly in the mitochondria, but there also exists an alternative synthesis route for CDP-diacylglycerol that takes place in the endoplasmic reticulum. This second route may supplement this pathway. All membrane-localized enzymes are coloured dark green in the image. First, dihydroxyacetone phosphate (or glycerone phosphate) from glycolysis is used by the cytosolic enzyme glycerol-3-phosphate dehydrogenase [NAD(+)] to synthesize sn-glycerol 3-phosphate. Second, the mitochondrial outer membrane enzyme glycerol-3-phosphate acyltransferase esterifies an acyl-group to the sn-1 position of sn-glycerol 3-phosphate to form 1-acyl-sn-glycerol 3-phosphate (lysophosphatidic acid or LPA). Third, the enzyme 1-acyl-sn-glycerol-3-phosphate acyltransferase converts LPA into phosphatidic acid (PA or 1,2-diacyl-sn-glycerol 3-phosphate) by esterifying an acyl-group to the sn-2 position of the glycerol backbone. PA is then transferred to the inner mitochondrial membrane to continue cardiolipin synthesis. Fourth, magnesium-dependent phosphatidate cytidylyltransferase catalyzes the conversion of PA into CDP-diacylglycerol. Fifth, CDP-diacylglycerol--glycerol-3-phosphate 3-phosphatidyltransferase synthesizes phosphatidylglycerophosphate (PGP). Sixth, phosphatidylglycerophosphatase and protein-tyrosine phosphatase dephosphorylates PGP to form phosphatidylglycerol (PG). Last, cardiolipin synthase catalyzes the synthesis of cardiolipin by transferring a phosphatidyl group from a second CDP-diacylglycerol to PG. It requires a divalent metal cation cofactor.

## References
PMID 15057822, PMID 22673903, PMID 15489334, PMID 15632090